Lactobacillus sp. HMSC17G08 (Tjmoutinho/Lactobacillus): Pentose and glucuronate interconversions
Organism: Lactobacillus sp. HMSC17G08
17 reactions and 17 genes.
The model file names no subsystems; reactions are grouped by the subsystem or pathway that their identifiers have in BiGG, VMH, KEGG or MetaCyc, so a group may be only a fragment of its pathway.

1. L-ribulose-5-phosphate 4-epimerase, EC 5.1.3.4
   L-ribulose-5-phosphate <=> D-Xylulose5-phosphate  (cytosol)
   Genes: 1581051_._3_._peg_._1716

2. ATP:D-xylulose 5-phosphotransferase, EC 2.7.1.17
   ATP + D-Lyxulose <=> ADP + H+ + D-Xylulose5-phosphate  (cytosol)
   Genes: 1581051_._3_._peg_._229

3. ATP:D-ribulose 5-phosphotransferase, EC 2.7.1.16, 2.7.1.47
   ATP + D-Ribulose <=> ADP + H+ + D-Ribulose5-phosphate  (cytosol)
   Genes: 1581051_._3_._peg_._315

4. D-xylose aldose-ketose-isomerase, EC 5.3.1.5
   Xylose <=> D-Lyxulose  (cytosol)
   Genes: 1581051_._3_._peg_._625 or 1581051_._3_._peg_._682

5. UTP:alpha-D-glucose-1-phosphate uridylyltransferase, EC 2.7.7.9
   UTP + Glucose-1-phosphate <=> PPi + UDP-glucose  (cytosol)
   Genes: 1581051_._3_._peg_._705

6. ATP:3-dehydro-L-gulonate 6-phosphotransferase, EC 2.7.1.53
   ATP + 3-Dehydro-L-gulonate <=> ADP + H+ + 3-keto-L-gulonate-6-phosphate  (cytosol)
   Genes: 1581051_._3_._peg_._280

7. D-Galacturonate aldose-ketose-isomerase, EC 5.3.1.12
   D-Galacturonate <=> D-Tagaturonate  (cytosol)
   Genes: 1581051_._3_._peg_._1174

8. ATP:L-xylulose 1-phosphotransferase, EC 2.7.1.5
   ATP + L-Lyxulose <=> ADP + H+ + L-Xylulose 1-phosphate  (cytosol)
   Genes: 1581051_._3_._peg_._1501 or 1581051_._3_._peg_._280

9. L-xylulose 1-phosphate glycolaldehyde-lyase (glycerone-phosphate-forming), EC 4.1.2.19
   L-Xylulose 1-phosphate <=> Glycerone-phosphate + Glycolaldehyde  (cytosol)
   Genes: 1581051_._3_._peg_._109

10. L-ribulose-5-phosphate 3-epimerase, EC 5.-.-.-, 5.1.3.1, 5.1.3.22
   L-ribulose-5-phosphate <=> L-Xylulose 5-phosphate  (cytosol)
   Genes: 1581051_._3_._peg_._2206 or 1581051_._3_._peg_._2348

11. ATP:L-xylulose 5-phosphotransferase, EC 2.7.1.53
   ATP + L-Lyxulose <=> ADP + H+ + L-Xylulose 5-phosphate  (cytosol)
   Genes: 1581051_._3_._peg_._280

12. D-Mannonate:NAD+ 5-oxidoreductase, EC 1.1.1.57
   NAD + D-Mannonate <=> NADH + H+ + D-Fructuronate  (cytosol)
   Genes: 1581051_._3_._peg_._1176

13. D-glucuronate aldose-ketose-isomerase, EC 5.3.1.12
   Glucuronate <=> D-Fructuronate  (cytosol)
   Genes: 1581051_._3_._peg_._1174

14. L-Arabitol:NADP+ 1-oxidoreductase, EC 1.1.1.21
   NADP + L-Lyxitol <=> NADPH + H+ + L-Arabinose  (cytosol)
   Genes: 1581051_._3_._peg_._55

15. L-Arabinose aldose-ketose-isomerase, EC 5.3.1.4
   L-Arabinose <=> L-Ribulose  (cytosol)
   Genes: 1581051_._3_._peg_._354

16. D-mannonate hydro-lyase, EC 4.2.1.8
   D-Mannonate => H2O + 2-keto-3-deoxygluconate  (cytosol)
   Genes: 1581051_._3_._peg_._1175

17. 2-Dehydro-3-deoxy-D-gluconate:NAD+ 5-oxidoreductase, EC 1.1.1.125, 1.1.1.127
   NAD + 2-keto-3-deoxygluconate <=> NADH + H+ + 2,5-Diketo-3-deoxy-D-gluconate  (cytosol)
   Genes: 1581051_._3_._peg_._1683 or 1581051_._3_._peg_._1683